One subsystem of Path2Models BMID000000142409, a genome-scale metabolic model of Chlamydia psittaci WS/RT/E30: 12 reactions and 21 genes.
The model assigns no subsystems; reactions are grouped by the KEGG pathway of their KEGG reaction, so a group may be only a fragment of its pathway. Arrows are two-way because the pipeline did not curate directions.

1. Succinate:CoA ligase (ADP-forming), EC 6.2.1.4, 6.2.1.5
   ADP + phosphate + succinyl-CoA(5-) <=> CoA + succinate(2-) + ATP  (intracellular)
   Genes: B601_0837 or B601_0838

2. Succinate:(acceptor) oxidoreductase, EC 1.3.5.1, 1.3.99.1
   H(+) + succinate(2-) + FAD <=> H(+) + FADH2 + fumarate(2-)  (intracellular)
   Genes: B601_1043 or B601_1044 or B601_1045

3. (S)-malate hydro-lyase (fumarate-forming), EC 4.2.1.2
   H2O + fumarate(2-) <=> (S)-malate  (intracellular)
   Genes: B601_0798

4. (S)-malate:NAD+ oxidoreductase, EC 1.1.1.299, 1.1.1.37, 1.1.1.38
   H(+) + NADH(2-) + oxaloacetate <=> NAD(+) + (S)-malate  (intracellular)
   Genes: B601_0782

5. succinyl-CoA:malate CoA-transferase, EC 2.8.3.-
   succinyl-CoA(5-) + (S)-malate <=> (S)-malyl-CoA + succinate(2-)  (intracellular)
   Genes: B601_0837 or B601_0838

6. Acetyl-CoA:carbon-dioxide ligase (ADP-forming), EC 6.4.1.2
   H(+) + malonyl-CoA(5-) + ADP + phosphate <=> acetyl-CoA(4-) + ATP + bicarbonate  (intracellular)
   Genes: B601_0376 or B601_0416 or B601_0608 or B601_0609

7. pyruvate:ferredoxin 2-oxidoreductase (CoA-acetylating), EC 1.2.7.-, 1.2.7.1
   H(+) + CO(2) + reduced ferredoxin + acetyl-CoA(4-) <=> CoA + oxidized ferredoxin + pyruvate  (intracellular)
   Genes: B601_0522 or B601_0523 or B601_0524 or B601_1006

8. 2-oxoglutarate:ferredoxin oxidoreductase (decarboxylating), EC 1.2.7.3
   2 H(+) + CO(2) + 2 reduced ferredoxin + succinyl-CoA(5-) <=> CoA + 2 oxidized ferredoxin + 2-oxoglutarate  (intracellular)
   Genes: B601_0245 or B601_0461 or B601_0462 or B601_1006

9. ATP:pyruvate,water phosphotransferase, EC 2.7.9.2
   H2O + pyruvate + ATP <=> 2 H(+) + AMP + phosphoenolpyruvate + phosphate  (intracellular)
   Genes: B601_0721

10. phosphate:oxaloacetate carboxy-lyase (adding phosphate;phosphoenolpyruvate-forming), EC 4.1.1.31
   H(+) + oxaloacetate + phosphate <=> CO(2) + H2O + phosphoenolpyruvate  (intracellular)
   Genes: B601_0988

11. 5,10-methylenetetrahydrofolate:NADP+ oxidoreductase, EC 1.5.1.5
   (6R)-5,10-methylenetetrahydrofolate + NADP(+) <=> (6R)-5,10-methenyltetrahydrofolate + NADPH  (intracellular)
   Genes: B601_0494

12. 5,10-Methenyltetrahydrofolate 5-hydrolase (decyclizing), EC 3.5.4.9, 6.3.4.3
   H2O + (6R)-5,10-methenyltetrahydrofolate <=> H(+) + 10-formyltetrahydrofolate(2-)  (intracellular)
   Genes: B601_0494

Subsystem: Carbon fixation pathways in prokaryotes